Gut microbiome atlas model msp_0010: Lipopolysaccharide biosynthesis
Organism: Bacteroides fragilis 1 (metagenomic species pangenome msp_0010)
16 reactions.
The model file names no subsystems; reactions are grouped by the subsystem or pathway that their identifiers have in BiGG, VMH, KEGG or MetaCyc, so a group may be only a fragment of its pathway.

reaction | equation | compartment | EC | gene rule | PMID
2-Dehydro-3-deoxy-D-octonate-8-phosphate | H2O + Phosphoenolpyruvate + D-Arabinose5-phosphate => Phosphate + H+ + 3-Deoxy-D-manno-octulosonate8-phosphate | cytosol | 2.5.1.55, 4.1.2.16 | - | -
3-Deoxy-D-manno-octulosonate-8-phosphate 8-phosphohydrolase | H2O + 3-Deoxy-D-manno-octulosonate8-phosphate => Phosphate + H+ + KDO | cytosol | 3.1.3.45 | - | -
CTP:3-deoxy-D-manno-octulosonate cytidylyltransferase | CTP + KDO => PPi + CMP-KDO | cytosol | 2.7.7.38 | - | -
3-deoxy-D-manno-octulosonic acid transferase | CMP-KDO + Lipid IV(A) <=> CMP + KDO-lipid IV(A) | cytosol | 2.-.-.- | - | -
3-deoxy-D-manno-octulosonic acid transferase | CMP-KDO + KDO-lipid IV(A) <=> CMP + kdo2-lipid iva | cytosol | 2.-.-.- | - | -
Endotoxin Synthesis (lauroyl transferase) | kdo2-lipid iva + Dodecanoyl-ACP => Lauroyl-KDO2-lipid IV(A) + ACP | cytosol | 2.3.1.- | - | -
ADP-D-glycero-D-manno-heptose 6-epimerase | ADP-D-glycero-D-manno-heptose <=> ADP-L-glycero-D-manno-heptose | cytosol | 5.1.3.20 | - | -
sedoheptulose 7-phosphate isomerase | Sedoheptulose7-phosphate <=> D-Glycero-D-manno-heptose7-phosphate | cytosol | 5.-.-.- | - | -
D-glycero-D-manno-heptose 7-phosphate kinase | ATP + D-Glycero-D-manno-heptose7-phosphate => ADP + D-Glycero-D-manno-heptose1-7-bisphosphate | cytosol | 2.7.-.-, 2.7.1.- | - | -
D-glycero-D-manno-heptose 1,7-bisphosphate phosphatase | H2O + D-Glycero-D-manno-heptose1-7-bisphosphate => Phosphate + H+ + D-Glycero-D-manno-heptose1-phosphate | cytosol | 3.1.-.- | - | -
(R)-3-Hydroxytetradecanoly-[acyl-carrier-protein]:UDP-N-acetyl- | UDP-N-acetylglucosamine + HMA => UDP-3-O-(beta-hydroxymyristoyl)-N-acetylglucosamine + ACP | cytosol | 2.3.1.129 | - | -
UDP-3-O-acetylglucosamine deacetylase | H2O + UDP-3-O-(beta-hydroxymyristoyl)-N-acetylglucosamine => Acetate + UDP-3-O-(beta-hydroxymyristoyl)-D-glucosamine | cytosol | 3.5.1.- | - | -
UDP-3-O-(3-hydroxymyristoyl)glucosamine acyltransferase | UDP-3-O-(beta-hydroxymyristoyl)-D-glucosamine + HMA => H+ + UDP-2,3-bis(3-hydroxytetradecanoyl)glucosamine + ACP | cytosol | 2.3.1.- | - | -
UDP-2,3-bis(3-hydroxytetradecanoyl)glucosamine diphosphatase | H2O + UDP-2,3-bis(3-hydroxytetradecanoyl)glucosamine => UMP + Lipid X | cytosol | 3.6.1.- | - | -
UDP-2,3-bis(3-hydroxytetradecanoyl)-beta-D-glucosamine:2,3-bis-(3- | UDP-2,3-bis(3-hydroxytetradecanoyl)glucosamine + Lipid X <=> UDP + Lipid A disaccharide | cytosol | 2.4.1.182 | - | -
ATP:2,3,2',3'-tetrakis(3-hydroxytetradecanoyl)-D-glucosaminyl-beta- | ATP + Lipid A disaccharide => ADP + Lipid IV(A) | cytosol | 2.7.1.130 | - | -